One subsystem of 357276.0 (lanl/friendlyNets), a genome-scale metabolic model of Phocaeicola dorei: 9 reactions and 14 genes.
The model file names no subsystems; reactions are grouped by the subsystem or pathway that their identifiers have in BiGG, VMH, KEGG or MetaCyc, so a group may be only a fragment of its pathway.

reaction | equation | compartment | EC | gene rule | PMID
Pyruvate:carbon-dioxide ligase (ADP-forming) | ATP + Pyruvate + H2CO3 => ADP + Phosphate + Oxaloacetate + H+ | cytosol | 6.4.1.1 | WP_007851554.1 | -
(S)-malate:NAD+ oxidoreductase | L-Malate + NAD <=> NADH + Oxaloacetate + H+ | cytosol | 1.1.1.299, 1.1.1.37 | GKD17_RS18485 or mdh | -
acetyl-CoA:oxaloacetate C-acetyltransferase (thioester-hydrolysing) | H2O + Acetyl-CoA + Oxaloacetate => CoA + H+ + Citrate | cytosol | 2.3.3.1, 2.3.3.16, 2.3.3.3 | WP_032933192.1 or WP_007840719.1 | -
citrate hydro-lyase (cis-aconitate-forming) | Citrate <=> H2O + cis-Aconitate | cytosol | 4.2.1.3, 4.2.1.4 | WP_007845845.1 | -
isocitrate hydro-lyase (cis-aconitate-forming) | Isocitrate <=> cis-Aconitate + H2O | cytosol | 4.2.1.3 | WP_007845845.1 | -
(S)-malate hydro-lyase (fumarate-forming) | L-Malate <=> H2O + Fumarate | cytosol | 4.2.1.2 | GKD17_RS02900 | -
Isocitrate:NADP+ oxidoreductase (decarboxylating) | Isocitrate + NADP <=> NADPH + H+ + Oxalosuccinate | cytosol | 1.1.1.42 | WP_038605696.1 | -
oxalosuccinate carboxy-lyase (2-oxoglutarate-forming) | Oxalosuccinate + H+ => 2-Oxoglutarate + CO2 | cytosol | 1.1.1.42, 4.1.1.- | WP_038605696.1 | -
2-oxoglutarate:ferredoxin oxidoreductase (decarboxylating) | CoA + 2-Oxoglutarate + 2 Oxidizedferredoxin => CO2 + H+ + Succinyl-CoA + 2 Reducedferredoxin | cytosol | 1.2.7.3 | GKD17_RS04960 or GKD17_RS21395 or GKD17_RS04945 or GKD17_RS04955 or WP_007848163.1 or GKD17_RS04940 or WP_007848163.1 | -

Subsystem: Citrate cycle (TCA cycle)